One subsystem of azospira_genomic (mishakula-group/community_sampling), a genome-scale metabolic model of an organism or community that the file does not name: 3 reactions and 1 gene.
The model file names no subsystems; reactions are grouped by the subsystem or pathway that their identifiers have in BiGG, VMH, KEGG or MetaCyc, so a group may be only a fragment of its pathway.

1. Formate:tetrahydrofolate ligase (ADP-forming), EC 6.3.4.3
   ATP0 [oryzae_c] + Formate0 [oryzae_c] + Tetrahydrofolate0 [oryzae_c] + 0.01 oryzae_FTHFLi_oryzae_c upper bound [fraction_reaction] => Phosphate0 [oryzae_c] + ADP0 [oryzae_c] + 10-Formyltetrahydrofolate0 [oryzae_c]

2. 5,10-Methenyltetrahydrofolate 5-hydrolase (decyclizing), EC 3.5.4.9
   H2O0 [oryzae_c] + 5-10-Methenyltetrahydrofolate0 [oryzae_c] + 0.01 oryzae_MTHFC_oryzae_c upper bound [fraction_reaction] <=> H+0 [oryzae_c] + 10-Formyltetrahydrofolate0 [oryzae_c] + 0.01 oryzae_MTHFC_oryzae_c lower bound [fraction_reaction]
   Genes: NC_016616_1_92490_91645

3. 5,10-methylenetetrahydrofolate:NADP+ oxidoreductase, EC 1.5.1.5
   NADP0 [oryzae_c] + 5-10-Methylenetetrahydrofolate0 [oryzae_c] + 0.01 oryzae_MTHFD_oryzae_c upper bound [fraction_reaction] <=> NADPH0 [oryzae_c] + 5-10-Methenyltetrahydrofolate0 [oryzae_c] + 0.01 oryzae_MTHFD_oryzae_c lower bound [fraction_reaction]
   Genes: NC_016616_1_92490_91645

Subsystem: formate assimilation into 5,10-methylenetetrahydrofolate